One subsystem of Bacteroides sp. 3_1_23 (cgj-tang/MAMBO_MCMC_run), a genome-scale metabolic model of Bacteroides sp.: 10 reactions and 12 genes.
The model file names no subsystems; reactions are grouped by the subsystem or pathway that their identifiers have in BiGG, VMH, KEGG or MetaCyc, so a group may be only a fragment of its pathway.

1. L-2-amino-3-oxobutanoate decarboxylation (spontaneous), EC 1.1.1.381
   L-2-amino-3-oxobutanoic acid + H+ => ammonioacetone + CO2  (cytosol)

2. diaminopimelate epimerase, EC 5.1.1.7
   LL-2,6-Diaminoheptanedioate <=> meso-2,6-Diaminoheptanedioate  (cytosol)
   Genes: 457390.3.peg.4614 [g222]

3. diaminopimelate decarboxylase, EC 4.1.1.20
   meso-2,6-Diaminoheptanedioate + H+ => CO2 + L-lysinium(1+)  (cytosol)
   Genes: 457390.3.peg.1246 [g221]

4. Lysine 2,3-aminomutase (EC 5.4.3.2)
   L-lysinium(1+) <=> (3S)-3,6-Diaminohexanoate  (cytosol)
   Genes: 0000000.0.peg.3727 [g495]

5. homoserine dehydrogenase (NADPH), EC 1.1.1.3
   L-homoserine + NADP+ <=> L-Aspartate 4-semialdehyde + H+ + NADPH  (cytosol)
   Genes: 457390.3.peg.3187 [g139]

6. aspartate-semialdehyde dehydrogenase, EC 1.2.1.11
   L-Aspartate 4-semialdehyde + NADP+ + phosphate <=> 4-Phospho-L-aspartate + H+ + NADPH  (cytosol)
   Genes: 457390.3.peg.2807 [g132]

7. dihydrodipicolinate synthase, EC 4.3.3.7
   L-Aspartate 4-semialdehyde + pyruvate => 2,3-Dihydrodipicolinate + 2 H2O + H+  (cytosol)
   Genes: 457390.3.peg.1395 [g235] or 457390.3.peg.1444 [g236] or 457390.3.peg.186 [g237]

8. dihydrodipicolinate reductase (NADPH), EC 1.3.1.26
   2,3-Dihydrodipicolinate + H+ + NADPH => NADP+ + 2,3,4,5-Tetrahydrodipicolinate  (cytosol)
   Genes: 457390.3.peg.2431 [g234]

9. homoserine kinase, EC 2.7.1.39
   ATP + L-homoserine => ADP + H+ + O-phosphonato-L-homoserine(2-)  (cytosol)
   Genes: 457390.3.peg.3188 [g420] or 457390.3.peg.779 [g421]

10. threonine synthase, EC 4.2.3.1
   H2O + O-phosphonato-L-homoserine(2-) => phosphate + L-threonine  (cytosol)
   Genes: 457390.3.peg.3189 [g738]

Genes: 457390.3.peg.2807, 457390.3.peg.1246, 457390.3.peg.4614, 457390.3.peg.2431, 457390.3.peg.1395, 457390.3.peg.1444, 457390.3.peg.186, 457390.3.peg.3187, 457390.3.peg.3188, 457390.3.peg.779, 0000000.0.peg.3727, 457390.3.peg.3189

Subsystem: Threonine and Lysine Metabolism